# Biosynthesis of secondary metabolites - Xanthomonas sp. SS (part 3 of 3)
KEGG pathway xas01110
Organism: Xanthomonas sp. SS (Prokaryotes > Bacteria > other Gammaproteobacteria > Xanthomonas)
The steps and any description are KEGG's general ones. This genome's genes are matched to them by orthology.

Further reactions
* sn-Glycerol 3-phosphate <=> Glycerone phosphate. sn-Glycerol 3-phosphate + FAD <=> Glycerone phosphate + FADH2 (R00848, EC 1.1.5.3). Catalysed by glycerol-3-phosphate dehydrogenase: HEP74_03915.
* sn-Glycerol 3-phosphate <=> 1-Acyl-sn-glycerol 3-phosphate. sn-Glycerol 3-phosphate + Acyl-CoA <=> 1-Acyl-sn-glycerol 3-phosphate + CoA (R00851, EC 2.3.1.15). Catalysed by glycerol-3-phosphate O-acyltransferase: HEP74_04209.
* D-Ribulose 5-phosphate <=> D-Xylulose 5-phosphate (R01529, EC 5.1.3.1). Catalysed by ribulose-phosphate 3-epimerase: HEP74_03836.
* 2-Polyprenyl-6-methoxyphenol <=> 2-Polyprenyl-6-methoxy-1,4-benzoquinone. 2-Polyprenyl-6-methoxyphenol + Oxygen <=> 2-Polyprenyl-6-methoxy-1,4-benzoquinone + H2O (R08773, EC 1.14.13.-). Catalysed by 2-octaprenyl-6-methoxyphenol hydroxylase: HEP74_03287.
* 2-Polyprenyl-6-methoxy-1,4-benzoquinone <=> 2-Polyprenyl-3-methyl-6-methoxy-1,4-benzoquinone. 2-Polyprenyl-6-methoxy-1,4-benzoquinone + S-Adenosyl-L-methionine <=> 2-Polyprenyl-3-methyl-6-methoxy-1,4-benzoquinone + S-Adenosyl-L-homocysteine (R08774). Catalysed by demethylmenaquinone methyltransferase / 2-methoxy-6-polyprenyl-1,4-benzoquinol methylase: ubiE.
* 2-Polyprenyl-3-methyl-6-methoxy-1,4-benzoquinone <=> 2-Polyprenyl-3-methyl-5-hydroxy-6-methoxy-1,4-benzoquinone. 2-Polyprenyl-3-methyl-6-methoxy-1,4-benzoquinone + Reduced acceptor + Oxygen <=> 2-Polyprenyl-3-methyl-5-hydroxy-6-methoxy-1,4-benzoquinone + Acceptor + H2O (R08775, EC 1.14.13.-). Catalysed by 3-demethoxyubiquinol 3-hydroxylase: HEP74_03286; 3-demethoxyubiquinol 3-hydroxylase: HEP74_03819.
* D-Fructose 6-phosphate <=> D-Fructose 1,6-bisphosphate. ATP + D-Fructose 6-phosphate <=> ADP + D-Fructose 1,6-bisphosphate (R00756, EC 2.7.1.11). Catalysed by ATP-dependent phosphofructokinase / diphosphate-dependent phosphofructokinase: HEP74_00849.
* D-Fructose 1,6-bisphosphate <=> Glycerone phosphate + D-Glyceraldehyde 3-phosphate (R01068, EC 4.1.2.13). Catalysed by fructose-bisphosphate aldolase, class I: HEP74_00967.
* D-Glyceraldehyde 3-phosphate <=> Glycerone phosphate (R01015, EC 5.3.1.1). Catalysed by triosephosphate isomerase (TIM): HEP74_02629.
* D-Glyceraldehyde 3-phosphate <=> 3-Phospho-D-glyceroyl phosphate. D-Glyceraldehyde 3-phosphate + Orthophosphate + NAD+ <=> 3-Phospho-D-glyceroyl phosphate + NADH + H+ (R01061, EC 1.2.1.12). Catalysed by glyceraldehyde 3-phosphate dehydrogenase (phosphorylating): gapA (HEP74_00954).
* D-Glyceraldehyde 3-phosphate + D-Fructose 6-phosphate <=> D-Erythrose 4-phosphate + D-Xylulose 5-phosphate. D-Fructose 6-phosphate + D-Glyceraldehyde 3-phosphate <=> D-Erythrose 4-phosphate + D-Xylulose 5-phosphate (R01067, EC 2.2.1.1). Catalysed by transketolase: tktA (HEP74_00923).
* D-Glyceraldehyde 3-phosphate + Sedoheptulose 7-phosphate <=> D-Xylulose 5-phosphate + D-Ribose 5-phosphate. Sedoheptulose 7-phosphate + D-Glyceraldehyde 3-phosphate <=> D-Ribose 5-phosphate + D-Xylulose 5-phosphate (R01641, EC 2.2.1.1). Catalysed by transketolase: tktA.
* D-Ribose 5-phosphate <=> 5-Phospho-alpha-D-ribose 1-diphosphate. ATP + D-Ribose 5-phosphate <=> AMP + 5-Phospho-alpha-D-ribose 1-diphosphate (R01049, EC 2.7.6.1). Catalysed by ribose-phosphate pyrophosphokinase: prsA (HEP74_03221).
* D-Ribose 5-phosphate <=> D-Ribulose 5-phosphate (R01056, EC 5.3.1.6). Catalysed by ribose 5-phosphate isomerase A: rpiA (HEP74_00874); ribose 5-phosphate isomerase B: HEP74_00084.
* D-Glyceraldehyde 3-phosphate + Sedoheptulose 7-phosphate <=> D-Erythrose 4-phosphate + D-Fructose 6-phosphate. Sedoheptulose 7-phosphate + D-Glyceraldehyde 3-phosphate <=> D-Erythrose 4-phosphate + D-Fructose 6-phosphate (R08575, EC 2.2.1.2). Catalysed by transaldolase: HEP74_03265.
* D-Fructose 6-phosphate <=> D-Fructose 1,6-bisphosphate. D-Fructose 1,6-bisphosphate + H2O <=> D-Fructose 6-phosphate + Orthophosphate (R00762, EC 3.1.3.11). Catalysed by fructose-1,6-bisphosphatase I: cbbFC (HEP74_00023).
* D-Fructose 6-phosphate <=> D-Fructose 1,6-bisphosphate. Diphosphate + D-Fructose 6-phosphate <=> Orthophosphate + D-Fructose 1,6-bisphosphate (R00764, EC 2.7.1.90). Catalysed by ATP-dependent phosphofructokinase / diphosphate-dependent phosphofructokinase: HEP74_00849.
* L-2-Aminoadipate <=> 2-Oxoadipate. L-2-Aminoadipate + 2-Oxoglutarate <=> 2-Oxoadipate + L-Glutamate (R01939, EC 2.6.1.39). Catalysed by 2-aminoadipate transaminase: HEP74_02240.
* 2-Oxoadipate <=> Glutaryl-CoA. 2-Oxoadipate + CoA + NAD+ <=> Glutaryl-CoA + CO2 + NADH + H+ (R01933, EC 1.2.1.-). Catalysed by dihydrolipoyl dehydrogenase: HEP74_01832, lpdA; 2-oxoglutarate dehydrogenase E2 component (dihydrolipoamide succinyltransferase): HEP74_01833.
* Glutaryl-CoA <=> Crotonoyl-CoA. Glutaryl-CoA + Electron-transferring flavoprotein <=> Crotonoyl-CoA + Reduced electron-transferring flavoprotein + CO2 (R02488, EC 1.3.8.6). Catalysed by glutaryl-CoA dehydrogenase: HEP74_01786.
* Indole <=> L-Tryptophan. L-Serine + Indole <=> L-Tryptophan + H2O (R00674, EC 4.2.1.20). Catalysed by tryptophan synthase alpha chain: HEP74_02634; tryptophan synthase beta chain: trpB.
* S-Adenosyl-L-methionine <=> S-Adenosylmethioninamine. S-Adenosyl-L-methionine + H+ <=> S-Adenosylmethioninamine + CO2 (R00178, EC 4.1.1.50). Catalysed by S-adenosylmethionine decarboxylase: speD (HEP74_03822).
* L-Arginine <=> Urea + L-Ornithine. L-Arginine + H2O <=> L-Ornithine + Urea (R00551, EC 3.5.3.1). Catalysed by arginase: argI (HEP74_03983).
* L-Arginine <=> Agmatine. L-Arginine <=> Agmatine + CO2 (R00566, EC 4.1.1.19). Catalysed by arginine decarboxylase: HEP74_00448.
* Prephenate <=> 3-(4-Hydroxyphenyl)pyruvate. Prephenate + NAD+ <=> 3-(4-Hydroxyphenyl)pyruvate + CO2 + NADH + H+ (R01728, EC 1.3.1.12). Catalysed by prephenate dehydrogenase: HEP74_01823.
* Isocitrate <=> 2-Oxoglutarate. Isocitrate + NAD+ <=> 2-Oxoglutarate + CO2 + NADH + H+ (R00709, EC 1.1.1.41). Catalysed by isocitrate dehydrogenase (NAD+): icd (HEP74_03114).
* Isocitrate <=> Oxalosuccinate. Isocitrate + NADP+ <=> Oxalosuccinate + NADPH + H+ (R01899, EC 1.1.1.42). Catalysed by isocitrate dehydrogenase: HEP74_00544.
* Oxalosuccinate <=> 2-Oxoglutarate. Oxalosuccinate <=> 2-Oxoglutarate + CO2 (R00268, EC 1.1.1.42). Catalysed by isocitrate dehydrogenase: HEP74_00544.
* (S)-Malate <=> Fumarate. (S)-Malate <=> Fumarate + H2O (R01082, EC 4.2.1.2). Catalysed by fumarate hydratase, class I: fumB (HEP74_01771); fumarate hydratase, class II: aspA (HEP74_01841).
* D-Glucose 1-phosphate <=> alpha-D-Glucose 6-phosphate (R00959, EC 5.4.2.2). Catalysed by phosphomannomutase / phosphoglucomutase: HEP74_00461, xanA.
* alpha-D-Glucose 6-phosphate <=> beta-D-Glucose 6-phosphate (R02739, EC 5.1.3.15, 5.3.1.9). Catalysed by glucose-6-phosphate 1-epimerase: HEP74_00167; glucose-6-phosphate isomerase: HEP74_02301.
* beta-D-Glucose 6-phosphate <=> D-Glucono-1,5-lactone 6-phosphate. beta-D-Glucose 6-phosphate + NADP+ <=> D-Glucono-1,5-lactone 6-phosphate + NADPH + H+ (R02736, EC 1.1.1.363, 1.1.1.49). Catalysed by glucose-6-phosphate 1-dehydrogenase: HEP74_02449, HEP74_04069.
* D-Glucono-1,5-lactone 6-phosphate <=> 6-Phospho-D-gluconate. D-Glucono-1,5-lactone 6-phosphate + H2O <=> 6-Phospho-D-gluconate (R02035, EC 3.1.1.31). Catalysed by 6-phosphogluconolactonase: HEP74_02451.
* 6-Phospho-D-gluconate <=> D-Ribulose 5-phosphate. 6-Phospho-D-gluconate + NADP+ <=> D-Ribulose 5-phosphate + CO2 + NADPH + H+ (R01528, EC 1.1.1.44). Catalysed by 6-phosphogluconate dehydrogenase: HEP74_03349.
* 6-Phospho-D-gluconate <=> D-Ribulose 5-phosphate. 6-Phospho-D-gluconate + NAD+ <=> D-Ribulose 5-phosphate + CO2 + NADH + H+ (R10221, EC 1.1.1.343). Catalysed by 6-phosphogluconate dehydrogenase: HEP74_03349.
* beta-D-Glucose 6-phosphate <=> D-Glucono-1,5-lactone 6-phosphate. beta-D-Glucose 6-phosphate + NAD+ <=> D-Glucono-1,5-lactone 6-phosphate + NADH + H+ (R10907, EC 1.1.1.363). Catalysed by glucose-6-phosphate 1-dehydrogenase: HEP74_02449, HEP74_04069.
* alpha-D-Glucose 6-phosphate <=> beta-D-Fructose 6-phosphate (R02740, EC 5.3.1.9). Catalysed by glucose-6-phosphate isomerase: HEP74_02301.
* alpha-D-Glucose 6-phosphate <=> D-Fructose 6-phosphate (R13199, EC 5.3.1.9). Catalysed by glucose-6-phosphate isomerase: HEP74_02301.
* D-Glucose 1-phosphate <=> D-Glucose 6-phosphate (R08639, EC 5.4.2.2). Catalysed by phosphomannomutase / phosphoglucomutase: HEP74_00461, xanA.
* D-Glucose 6-phosphate <=> D-Glucose. ATP + D-Glucose <=> ADP + D-Glucose 6-phosphate (R00299, EC 2.7.1.2). Catalysed by glucokinase: HEP74_01198, HEP74_02450.
* D-Glucono-1,5-lactone <=> D-Gluconic acid. D-Glucono-1,5-lactone + H2O <=> D-Gluconic acid (R01519, EC 3.1.1.17). Catalysed by gluconolactonase: HEP74_04222.
* D-Gluconic acid <=> 6-Phospho-D-gluconate. ATP + D-Gluconic acid <=> ADP + 6-Phospho-D-gluconate (R01737, EC 2.7.1.12). Catalysed by gluconokinase: HEP74_04189.
* D-Glucose <=> D-Glucono-1,5-lactone. D-Glucose + Ubiquinone <=> D-Glucono-1,5-lactone + Ubiquinol (R06620, EC 1.1.5.2). Catalysed by quinoprotein glucose dehydrogenase: HEP74_01044, HEP74_01058, gcd (HEP74_01903).
* D-Glucose 6-phosphate <=> D-Fructose 6-phosphate (R00771, EC 5.3.1.9). Catalysed by glucose-6-phosphate isomerase: HEP74_02301.
* 1D-myo-Inositol 3-phosphate <=> myo-Inositol. 1D-myo-Inositol 3-phosphate + H2O <=> myo-Inositol + Orthophosphate (R01187, EC 3.1.3.25). Catalysed by myo-inositol-1(or 4)-monophosphatase: HEP74_02541.
* Starch <=> D-Glucose 1-phosphate. Starch + Orthophosphate <=> Amylose + D-Glucose 1-phosphate (R02111, EC 2.4.1.1). Catalysed by 4-alpha-glucanotransferase: HEP74_00684.
* Starch <=> Maltose + Dextrin. Starch <=> Dextrin + Maltose (R02112, EC 3.2.1.1). Catalysed by alpha-amylase: amy (HEP74_00714); maltose alpha-D-glucosyltransferase / alpha-amylase: HEP74_00599.
* Maltodextrin <=> Maltose. Maltodextrin + H2O <=> Maltose (R11262, EC 3.2.1.1). Catalysed by alpha-amylase: amy; maltose alpha-D-glucosyltransferase / alpha-amylase: HEP74_00599.
* alpha,alpha-Trehalose <=> D-Glucose. alpha,alpha-Trehalose + H2O <=> 2 D-Glucose (R00010, EC 3.2.1.28). Catalysed by alpha,alpha-trehalase: treA (HEP74_03691).
* L-Homoserine <=> O-Succinyl-L-homoserine. Succinyl-CoA + L-Homoserine <=> CoA + O-Succinyl-L-homoserine (R01777, EC 2.3.1.46). Catalysed by homoserine O-acetyltransferase/O-succinyltransferase: HEP74_01235, HEP74_02481.
* O-Succinyl-L-homoserine <=> Succinate + L-Cystathionine. O-Succinyl-L-homoserine + L-Cysteine <=> L-Cystathionine + Succinate (R03260, EC 2.5.1.48). Catalysed by cystathionine gamma-synthase: HEP74_01236.
* Succinate <=> Succinyl-CoA. ATP + Succinate + CoA <=> ADP + Orthophosphate + Succinyl-CoA (R00405, EC 6.2.1.5). Catalysed by succinyl-CoA synthetase alpha subunit: sucD (HEP74_01043); succinyl-CoA synthetase beta subunit: HEP74_01042.
* Succinate <=> Fumarate. Quinone + Succinate <=> Hydroquinone + Fumarate (R02164, EC 1.3.5.1). Catalysed by succinate dehydrogenase flavoprotein subunit: sdhA (HEP74_02444); succinate dehydrogenase iron-sulfur subunit: sdhB (HEP74_02443); succinate dehydrogenase cytochrome b subunit: HEP74_02446; succinate dehydrogenase membrane anchor subunit: HEP74_02445.
* Succinate <=> Succinyl-CoA. Succinyl-CoA + Acetate <=> Acetyl-CoA + Succinate (R10343, EC 2.8.3.18). Catalysed by succinyl-CoA:acetate CoA-transferase: HEP74_03751.
* L-Threonine <=> Glycine. L-Threonine <=> Glycine + Acetaldehyde (R00751, EC 4.1.2.48). Catalysed by threonine aldolase: HEP74_03832.
* L-Threonine <=> 2-Oxobutanoate. L-Threonine <=> 2-Oxobutanoate + Ammonia (R00996, EC 4.3.1.19). Catalysed by threonine dehydratase: HEP74_00428, HEP74_00827.
* beta-Citronellol <=> (R)-(+)-Citronellal. beta-Citronellol + NAD+ <=> (R)-(+)-Citronellal + NADH + H+ (R10125, EC 1.1.1.-). Catalysed by citronellol/citronellal dehydrogenase: HEP74_00855.
* Penicillin <=> 6-Aminopenicillanate. Penicillin + H2O <=> Carboxylate + 6-Aminopenicillanate (R02170, EC 3.5.1.11). Catalysed by penicillin G amidase: HEP74_01359, HEP74_01528.
* Fe-coproporphyrin III <=> Coproporphyrin III. Fe-coproporphyrin III + 2 H+ <=> Coproporphyrin III + Fe2+ (R11329, EC 4.99.1.9). Catalysed by protoporphyrin/coproporphyrin ferrochelatase: HEP74_04251.
* Aminofructose 6-phosphate <=> Iminoerythrose 4-phosphate. Aminofructose 6-phosphate + D-Ribose 5-phosphate <=> Iminoerythrose 4-phosphate + Sedoheptulose 7-phosphate (R06590, EC 2.2.1.1). Catalysed by transketolase: tktA.
* AMP <=> ADP. ATP + AMP <=> 2 ADP (R00127, EC 2.7.4.3). Catalysed by adenylate kinase: HEP74_00850.
* IMP <=> 1-(5'-Phosphoribosyl)-5-formamido-4-imidazolecarboxamide. IMP + H2O <=> 1-(5'-Phosphoribosyl)-5-formamido-4-imidazolecarboxamide (R01127, EC 3.5.4.10). Catalysed by phosphoribosylaminoimidazolecarboxamide formyltransferase / IMP cyclohydrolase: HEP74_03791.
* IMP <=> Xanthosine 5'-phosphate. IMP + NAD+ + H2O <=> Xanthosine 5'-phosphate + NADH + H+ (R01130, EC 1.1.1.205). Catalysed by IMP dehydrogenase: guaB (HEP74_01983).
* Xanthosine 5'-phosphate <=> Xanthine. Xanthosine 5'-phosphate + Diphosphate <=> Xanthine + 5-Phospho-alpha-D-ribose 1-diphosphate (R02142, EC 2.4.2.8). Catalysed by hypoxanthine phosphoribosyltransferase: HEP74_02804.
* Xanthosine 5'-phosphate <=> Xanthosine. Xanthosine 5'-phosphate + H2O <=> Xanthosine + Orthophosphate (R02719, EC 3.1.3.5). Catalysed by 5'-nucleotidase: HEP74_01866; 5'/3'-nucleotidase: HEP74_02364.
* L-Asparagine <=> L-Aspartate. L-Asparagine + H2O <=> L-Aspartate + Ammonia (R00485, EC 3.5.1.1). Catalysed by L-asparaginase: aspG (HEP74_03238); L-asparaginase / beta-aspartyl-peptidase: HEP74_00287.
* Sulfate <=> Adenylyl sulfate. ATP + Sulfate <=> Diphosphate + Adenylyl sulfate (R00529, EC 2.7.7.4). Catalysed by bifunctional enzyme CysN/CysC: HEP74_01006; sulfate adenylyltransferase subunit 2: HEP74_01005.
* L-Asparagine <=> L-Aspartate. ATP + L-Aspartate + L-Glutamine + H2O <=> AMP + Diphosphate + L-Asparagine + L-Glutamate (R00578, EC 6.3.5.4). Catalysed by asparagine synthase (glutamine-hydrolysing): asnB (HEP74_01526).
* N-Acetylornithine <=> L-Ornithine. N-Acetylornithine + H2O <=> Acetate + L-Ornithine (R00669, EC 3.5.1.16). Catalysed by acetylornithine deacetylase: argE (HEP74_02504).
* Ethanol <=> Acetaldehyde. Ethanol + NADP+ <=> Acetaldehyde + NADPH + H+ (R00746, EC 1.1.1.2). Catalysed by alcohol dehydrogenase (NADP+): HEP74_00473, HEP74_02492, yahK (HEP74_02973).
* Ethanol <=> Acetaldehyde. Ethanol + NAD+ <=> Acetaldehyde + NADH + H+ (R00754, EC 1.1.1.1). Catalysed by S-(hydroxymethyl)glutathione dehydrogenase / alcohol dehydrogenase: HEP74_00769, adhC (HEP74_03383); alcohol dehydrogenase, propanol-preferring: HEP74_00031.
* 5-Phosphoribosylamine <=> 5-Phospho-alpha-D-ribose 1-diphosphate. 5-Phosphoribosylamine + Diphosphate + L-Glutamate <=> L-Glutamine + 5-Phospho-alpha-D-ribose 1-diphosphate + H2O (R01072, EC 2.4.2.14). Catalysed by amidophosphoribosyltransferase: purF (HEP74_03128).
* L-Leucine <=> 4-Methyl-2-oxopentanoate. L-Leucine + H2O + NAD+ <=> 4-Methyl-2-oxopentanoate + Ammonia + NADH + H+ (R01088, EC 1.4.1.9). Catalysed by leucine dehydrogenase: HEP74_02786.
* L-Leucine <=> 4-Methyl-2-oxopentanoate. L-Leucine + 2-Oxoglutarate <=> 4-Methyl-2-oxopentanoate + L-Glutamate (R01090, EC 2.6.1.42). Catalysed by branched-chain amino acid aminotransferase: HEP74_03241.
* Butanoyl-CoA <=> Crotonoyl-CoA. Butanoyl-CoA + NAD+ <=> Crotonoyl-CoA + NADH + H+ (R01171, EC 1.3.1.44). Catalysed by enoyl-[acyl-carrier protein] reductase / trans-2-enoyl-CoA reductase (NAD+): HEP74_00045.
* alpha-D-Glucose <=> beta-D-Glucose (R01602, EC 5.1.3.3). Catalysed by aldose 1-epimerase: HEP74_02846.
* beta-D-Glucose <=> beta-D-Glucose 6-phosphate. ATP + beta-D-Glucose <=> ADP + beta-D-Glucose 6-phosphate (R01600, EC 2.7.1.2). Catalysed by glucokinase: HEP74_01198, HEP74_02450.
* alpha-D-Glucose <=> alpha-D-Glucose 6-phosphate. ATP + alpha-D-Glucose <=> ADP + alpha-D-Glucose 6-phosphate (R01786, EC 2.7.1.2). Catalysed by glucokinase: HEP74_01198, HEP74_02450.
* (S)-3-Hydroxybutanoyl-CoA <=> Acetoacetyl-CoA. (S)-3-Hydroxybutanoyl-CoA + NAD+ <=> Acetoacetyl-CoA + NADH + H+ (R01975, EC 1.1.1.35). Catalysed by 3-hydroxyacyl-CoA dehydrogenase / enoyl-CoA hydratase / 3-hydroxybutyryl-CoA epimerase: HEP74_02819.
* N-Acetylornithine <=> N-Acetyl-L-glutamate 5-semialdehyde. N-Acetylornithine + 2-Oxoglutarate <=> N-Acetyl-L-glutamate 5-semialdehyde + L-Glutamate (R02283, EC 2.6.1.11). Catalysed by acetylornithine/N-succinyldiaminopimelate aminotransferase: HEP74_00859.
* Prunasin <=> Mandelonitrile. Prunasin + H2O <=> Mandelonitrile + D-Glucose (R02558, EC 3.2.1.21). Catalysed by beta-glucosidase: HEP74_00509, HEP74_01191, HEP74_01752, HEP74_02300, HEP74_04238.
* Long-chain acyl-CoA <=> Long-chain alcohol. Long-chain acyl-CoA + 2 NADPH + 2 H+ <=> Long-chain alcohol + 2 NADP+ + CoA (R10104, EC 1.2.1.84). Catalysed by alcohol-forming fatty acyl-CoA reductase: HEP74_01918.
* Long-chain alcohol <=> Wax ester. Long-chain acyl-CoA + Long-chain alcohol <=> CoA + Wax ester (R13459, EC 2.3.1.75). Catalysed by wax synthase / diacylglycerol O-acyltransferase: HEP74_01795.
* Prunasin <=> Amygdalin. Prunasin + D-Glucose <=> Amygdalin + H2O (R02985, EC 3.2.1.21). Catalysed by beta-glucosidase: HEP74_00509, HEP74_01191, HEP74_01752, HEP74_02300, HEP74_04238.
* (S)-3-Hydroxybutanoyl-CoA <=> Crotonoyl-CoA. (S)-3-Hydroxybutanoyl-CoA <=> Crotonoyl-CoA + H2O (R03026, EC 4.2.1.150, 4.2.1.17). Catalysed by short-chain-enoyl-CoA hydratase: HEP74_01566; 3-hydroxyacyl-CoA dehydrogenase / enoyl-CoA hydratase / 3-hydroxybutyryl-CoA epimerase: HEP74_02819.
* Links (S)-2-Methylbutanoyl-CoA and CoA. (S)-2-Methylbutanoyl-CoA + Enzyme N6-(dihydrolipoyl)lysine <=> CoA + [Dihydrolipoyllysine-residue (2-methylpropanoyl)transferase] S-(2-methylbutanoyl)dihydrolipoyllysine (R03174, EC 2.3.1.168). Catalysed by 2-oxoisovalerate dehydrogenase E2 component (dihydrolipoyl transacylase): HEP74_03866.
* 5-Phosphoribosylamine <=> 5'-Phosphoribosylglycinamide. ATP + 5-Phosphoribosylamine + Glycine <=> ADP + Orthophosphate + 5'-Phosphoribosylglycinamide (R04144, EC 6.3.4.13). Catalysed by phosphoribosylamine---glycine ligase: HEP74_03793.
* 5'-Phosphoribosylglycinamide <=> 5'-Phosphoribosyl-N-formylglycinamide. 10-Formyltetrahydrofolate + 5'-Phosphoribosylglycinamide <=> Tetrahydrofolate + 5'-Phosphoribosyl-N-formylglycinamide (R04325, EC 2.1.2.2). Catalysed by phosphoribosylglycinamide formyltransferase 1: HEP74_01306.
* 5'-Phosphoribosyl-N-formylglycinamide <=> 2-(Formamido)-N1-(5'-phosphoribosyl)acetamidine. ATP + 5'-Phosphoribosyl-N-formylglycinamide + L-Glutamine + H2O <=> ADP + Orthophosphate + 2-(Formamido)-N1-(5'-phosphoribosyl)acetamidine + L-Glutamate (R04463, EC 6.3.5.3). Catalysed by phosphoribosylformylglycinamidine synthase: HEP74_03495.
* 2-(Formamido)-N1-(5'-phosphoribosyl)acetamidine <=> Aminoimidazole ribotide. ATP + 2-(Formamido)-N1-(5'-phosphoribosyl)acetamidine <=> ADP + Orthophosphate + Aminoimidazole ribotide (R04208, EC 6.3.3.1). Catalysed by phosphoribosylformylglycinamidine cyclo-ligase: HEP74_01309.
* Aminoimidazole ribotide <=> 5-Carboxyamino-1-(5-phospho-D-ribosyl)imidazole. ATP + Aminoimidazole ribotide + HCO3- <=> ADP + Orthophosphate + 5-Carboxyamino-1-(5-phospho-D-ribosyl)imidazole (R07404, EC 6.3.4.18). Catalysed by 5-(carboxyamino)imidazole ribonucleotide synthase: HEP74_01637.
* 5-Carboxyamino-1-(5-phospho-D-ribosyl)imidazole <=> 1-(5-Phospho-D-ribosyl)-5-amino-4-imidazolecarboxylate (R07405, EC 5.4.99.18). Catalysed by 5-(carboxyamino)imidazole ribonucleotide mutase: HEP74_01636.
* 1-(5-Phospho-D-ribosyl)-5-amino-4-imidazolecarboxylate <=> 1-(5'-Phosphoribosyl)-5-amino-4-(N-succinocarboxamide)-imidazole. ATP + 1-(5-Phospho-D-ribosyl)-5-amino-4-imidazolecarboxylate + L-Aspartate <=> ADP + Orthophosphate + 1-(5'-Phosphoribosyl)-5-amino-4-(N-succinocarboxamide)-imidazole (R04591, EC 6.3.2.6). Catalysed by phosphoribosylaminoimidazole-succinocarboxamide synthase: hemH (HEP74_03838).
* 1-(5'-Phosphoribosyl)-5-amino-4-(N-succinocarboxamide)-imidazole <=> 1-(5'-Phosphoribosyl)-5-amino-4-imidazolecarboxamide. 1-(5'-Phosphoribosyl)-5-amino-4-(N-succinocarboxamide)-imidazole <=> Fumarate + 1-(5'-Phosphoribosyl)-5-amino-4-imidazolecarboxamide (R04559, EC 4.3.2.2). Catalysed by adenylosuccinate lyase: purB (HEP74_01839).
* 1-(5'-Phosphoribosyl)-5-amino-4-imidazolecarboxamide <=> 1-(5'-Phosphoribosyl)-5-formamido-4-imidazolecarboxamide. 10-Formyltetrahydrofolate + 1-(5'-Phosphoribosyl)-5-amino-4-imidazolecarboxamide <=> Tetrahydrofolate + 1-(5'-Phosphoribosyl)-5-formamido-4-imidazolecarboxamide (R04560, EC 2.1.2.3). Catalysed by phosphoribosylaminoimidazolecarboxamide formyltransferase / IMP cyclohydrolase: HEP74_03791.
* 5'-Phosphoribosylglycinamide <=> 5'-Phosphoribosyl-N-formylglycinamide. Formate + ATP + 5'-Phosphoribosylglycinamide <=> ADP + Orthophosphate + 5'-Phosphoribosyl-N-formylglycinamide (R06974, EC 6.3.1.21). Catalysed by phosphoribosylglycinamide formyltransferase 2: HEP74_02920.
* (2S,3S)-3-Hydroxy-2-methylbutanoyl-CoA <=> 2-Methylacetoacetyl-CoA. (2S,3S)-3-Hydroxy-2-methylbutanoyl-CoA + NAD+ <=> 2-Methylacetoacetyl-CoA + NADH + H+ (R04203, EC 1.1.1.35). Catalysed by 3-hydroxyacyl-CoA dehydrogenase / enoyl-CoA hydratase / 3-hydroxybutyryl-CoA epimerase: HEP74_02819.
* (2S,3S)-3-Hydroxy-2-methylbutanoyl-CoA <=> 2-Methylbut-2-enoyl-CoA. (2S,3S)-3-Hydroxy-2-methylbutanoyl-CoA <=> 2-Methylbut-2-enoyl-CoA + H2O (R04204, EC 4.2.1.17). Catalysed by 3-hydroxyacyl-CoA dehydrogenase / enoyl-CoA hydratase / 3-hydroxybutyryl-CoA epimerase: HEP74_02819.
* 2-Octaprenyl-6-methoxy-1,4-benzoquinone <=> 2-Octaprenyl-3-methyl-6-methoxy-1,4-benzoquinone. 2-Octaprenyl-6-methoxy-1,4-benzoquinone + S-Adenosyl-L-methionine <=> 2-Octaprenyl-3-methyl-6-methoxy-1,4-benzoquinone + S-Adenosyl-L-homocysteine (R04990). Catalysed by demethylmenaquinone methyltransferase / 2-methoxy-6-polyprenyl-1,4-benzoquinol methylase: ubiE.
* 2-Octaprenyl-3-methyl-5-hydroxy-6-methoxy-1,4-benzoquinone <=> Ubiquinone-8. 2-Octaprenyl-3-methyl-5-hydroxy-6-methoxy-1,4-benzoquinone + S-Adenosyl-L-methionine <=> Ubiquinone-8 + S-Adenosyl-L-homocysteine (R05614, EC 2.1.1.64). Catalysed by 2-polyprenyl-6-hydroxyphenyl methylase / 3-demethylubiquinone-9 3-methyltransferase: HEP74_02532.
* UDP-glucose <=> D-Glucose 1-phosphate. UTP + D-Glucose 1-phosphate <=> Diphosphate + UDP-glucose (R00289, EC 2.7.7.9). Catalysed by UTP--glucose-1-phosphate uridylyltransferase: HEP74_01964.
* D-Fructose <=> D-Fructose 6-phosphate. ATP + D-Fructose <=> ADP + D-Fructose 6-phosphate (R00760, EC 2.7.1.4). Catalysed by fructokinase: HEP74_03874.
* Sucrose <=> D-Fructose. Sucrose + H2O <=> D-Fructose + D-Glucose (R00801, EC 3.2.1.20). Catalysed by alpha-glucosidase: aglA (HEP74_01669), HEP74_01671.
* UDP-glucose <=> alpha,alpha'-Trehalose 6-phosphate. UDP-glucose + alpha-D-Glucose 6-phosphate <=> UDP + alpha,alpha'-Trehalose 6-phosphate (R02737, EC 2.4.1.15). Catalysed by trehalose 6-phosphate synthase: HEP74_01059.
* alpha,alpha'-Trehalose 6-phosphate <=> alpha,alpha-Trehalose. alpha,alpha'-Trehalose 6-phosphate + H2O <=> alpha,alpha-Trehalose + Orthophosphate (R02778, EC 3.1.3.12). Catalysed by trehalose 6-phosphate phosphatase: HEP74_01061.
* (S)-3-Methyl-2-oxopentanoic acid + Enzyme N6-(lipoyl)lysine <=> [Dihydrolipoyllysine-residue (2-methylpropanoyl)transferase] S-(2-methylbutanoyl)dihydrolipoyllysine + CO2 (R04225, EC 1.2.4.4). Catalysed by 2-oxoisovalerate dehydrogenase E1 component subunit alpha: HEP74_03863; 2-oxoisovalerate dehydrogenase E1 component subunit beta: HEP74_03864.
* Enzyme N6-(dihydrolipoyl)lysine + NAD+ <=> Enzyme N6-(lipoyl)lysine + NADH + H+ (R07618, EC 1.8.1.4). Catalysed by dihydrolipoyl dehydrogenase: HEP74_01832, lpdA.

Other genes on the map
* HEP74_01953: carbon-nitrogen hydrolase [K12251; EC 3.5.1.53]

Modules complete in this genome
* Valine/isoleucine biosynthesis, pyruvate => valine / 2-oxobutanoate => isoleucine (M00019)
* Shikimate pathway, phosphoenolpyruvate + erythrose-4P => chorismate (M00022)
* Tryptophan biosynthesis, chorismate => tryptophan (M00023)
* Phenylalanine biosynthesis, chorismate => phenylpyruvate => phenylalanine (M00024)
* Riboflavin biosynthesis, plants and bacteria, GTP => riboflavin/FMN/FAD (M00125)
* Histidine biosynthesis, PRPP => histidine (M00026)
* Glyoxylate cycle (M00012)
* Pantothenate biosynthesis, valine/L-aspartate => pantothenate (M00119)
* Threonine biosynthesis, aspartate => homoserine => threonine (M00018)
* Heme biosynthesis, plants and bacteria, glutamate => heme (M00121)
* Leucine biosynthesis, 2-oxoisovalerate => 2-oxoisocaproate (M00432)
* Siroheme biosynthesis, glutamyl-tRNA => siroheme (M00846)
* dTDP-L-Rha biosynthesis, Glc-1P => dTDP-L-Rha (M00793)
